# Alanine, aspartate and glutamate metabolism - Bacillus amyloliquefaciens LL3
KEGG pathway bql00250
Organism: Bacillus amyloliquefaciens LL3 (Prokaryotes > Bacteria > Bacilli > Bacillus)
Genes are placed on KEGG's reference pathway by orthology. The organism may not use every step.
Class: Metabolism > Amino acid metabolism

GABA (gamma-Aminobutyrate) shunt (module M00027, partly present)
(1) L-Glutamate => 4-Aminobutanoate. Reaction R00261. No gene is listed for this step.
(2) 4-Aminobutanoate <=> Succinate semialdehyde. 4-Aminobutanoate + 2-Oxoglutarate <=> Succinate semialdehyde + L-Glutamate (R01648, EC 2.6.1.19). Catalysed by 4-aminobutyrate aminotransferase / (S)-3-amino-2-methylpropionate transaminase / 5-aminovalerate transaminase: gabT (LL3_00373).
(3) Succinate semialdehyde => Succinate. Succinate semialdehyde + NAD+ + H2O <=> Succinate + NADH + H+ (R00713, EC 1.2.1.16). Catalysed by succinate-semialdehyde dehydrogenase / glutarate-semialdehyde dehydrogenase: gabD (LL3_00374). Alternatively: Succinate semialdehyde + NADP+ + H2O <=> Succinate + NADPH + H+ (R00714, EC 1.2.1.16, 1.2.1.79). Catalysed by succinate-semialdehyde dehydrogenase / glutarate-semialdehyde dehydrogenase: gabD.

Further reactions
- L-Glutamate <=> Ammonia + 2-Oxoglutarate. L-Glutamate + NAD+ + H2O <=> 2-Oxoglutarate + Ammonia + NADH + H+ (R00243, EC 1.4.1.2). Catalysed by glutamate dehydrogenase: gudB (LL3_02480), rocG (LL3_03925).
- L-Glutamate <=> Ammonia + 2-Oxoglutarate. L-Glutamate + NADP+ + H2O <=> 2-Oxoglutarate + Ammonia + NADPH + H+ (R00248, EC 1.4.1.13). Catalysed by glutamate synthase (NADPH) large chain: gltA (LL3_02044); glutamate synthase (NADPH) small chain: gltB (LL3_02043).
- L-Glutamine + 2-Oxoglutarate => L-Glutamate. 2 L-Glutamate + NADP+ <=> L-Glutamine + 2-Oxoglutarate + NADPH + H+ (R00114, EC 1.4.1.13). Catalysed by glutamate synthase (NADPH) large chain: gltA; glutamate synthase (NADPH) small chain: gltB.
- L-Glutamate => L-Glutamine. ATP + L-Glutamate + Ammonia <=> ADP + Orthophosphate + L-Glutamine (R00253, EC 6.3.1.2). Catalysed by glutamine synthetase: glnA (LL3_01907).
- L-Glutamine => Ammonia + L-Glutamate. L-Glutamine + H2O <=> L-Glutamate + Ammonia (R00256, EC 3.5.1.2, 6.3.5.5). Catalysed by glutaminase: ybgJ (LL3_00229), glsB (LL3_01638); carbamoyl-phosphate synthase large subunit: carB (LL3_01203), pyrA (LL3_01710); carbamoyl-phosphate synthase small subunit: carA (LL3_01202), pyrA (LL3_01709); phosphoribosylformylglycinamidine synthase subunit PurQ / glutaminase: purQ (LL3_00689).
- L-Glutamine => Carbamoyl phosphate. 2 ATP + L-Glutamine + HCO3- + H2O <=> 2 ADP + Orthophosphate + L-Glutamate + Carbamoyl phosphate (R00575, EC 6.3.5.5). Catalysed by carbamoyl-phosphate synthase large subunit: carB, pyrA; carbamoyl-phosphate synthase small subunit: carA, pyrA.
- 2-Oxoglutaramate => 2-Oxoglutarate. 2-Oxoglutaramate + H2O <=> 2-Oxoglutarate + Ammonia (R00269, EC 3.5.1.3). Catalysed by omega-amidase: mtnU (LL3_01459).
- L-Glutamine => D-Glucosamine 6-phosphate. L-Glutamine + D-Fructose 6-phosphate <=> L-Glutamate + D-Glucosamine 6-phosphate (R00768, EC 2.6.1.16). Catalysed by glutamine---fructose-6-phosphate transaminase (isomerizing): glmS (LL3_00183).
- L-Glutamine => 5-Phosphoribosylamine. 5-Phosphoribosylamine + Diphosphate + L-Glutamate <=> L-Glutamine + 5-Phospho-alpha-D-ribose 1-diphosphate + H2O (R01072, EC 2.4.2.14). Catalysed by amidophosphoribosyltransferase: purF (LL3_00691).
- (S)-1-Pyrroline-5-carboxylate <=> L-Glutamate. (S)-1-Pyrroline-5-carboxylate + NAD+ + 2 H2O <=> L-Glutamate + NADH + H+ (R00707, EC 1.2.1.88). Catalysed by 1-pyrroline-5-carboxylate dehydrogenase: ycgN (LL3_00302), rocA (LL3_03923).
- (S)-1-Pyrroline-5-carboxylate <=> L-Glutamate. (S)-1-Pyrroline-5-carboxylate + NADP+ + 2 H2O <=> L-Glutamate + NADPH + H+ (R00708, EC 1.2.1.88). Catalysed by 1-pyrroline-5-carboxylate dehydrogenase: ycgN, rocA.
- Pyruvate => L-Alanine. L-Alanine + NAD+ + H2O <=> Pyruvate + Ammonia + NADH + H+ (R00396, EC 1.4.1.1). Catalysed by alanine dehydrogenase: ald (LL3_03262).
- 2-Oxosuccinamate => Oxaloacetate. 2-Oxosuccinamate + H2O <=> Oxaloacetate + Ammonia (R00348, EC 3.5.1.3). Catalysed by omega-amidase: mtnU.
- L-Aspartate <=> Oxaloacetate. L-Aspartate + 2-Oxoglutarate <=> Oxaloacetate + L-Glutamate (R00355, EC 2.6.1.1). Catalysed by aspartate aminotransferase: aspB (LL3_02418); aspartate aminotransferase: yhdR (LL3_01036).
- L-Aspartate => Oxaloacetate. L-Aspartate + H2O + Oxygen <=> Oxaloacetate + Ammonia + Hydrogen peroxide (R00357, EC 1.4.3.16). Catalysed by L-aspartate oxidase: nadB (LL3_02872).
- L-Asparagine => L-Aspartate. L-Asparagine + H2O <=> L-Aspartate + Ammonia (R00485, EC 3.5.1.1). Catalysed by L-asparaginase: ansA (LL3_02544).
- L-Aspartate => Fumarate. L-Aspartate <=> Fumarate + Ammonia (R00490, EC 4.3.1.1). Catalysed by aspartate ammonia-lyase: ansB (LL3_02543).
- L-Aspartate <=> L-Asparagine. ATP + L-Aspartate + L-Glutamine + H2O <=> AMP + Diphosphate + L-Asparagine + L-Glutamate (R00578, EC 6.3.5.4). Catalysed by asparagine synthase (glutamine-hydrolysing): asnO (LL3_01167), asnB (LL3_03133).
- L-Aspartate => N6-(1,2-Dicarboxyethyl)-AMP. GTP + IMP + L-Aspartate <=> GDP + Orthophosphate + N6-(1,2-Dicarboxyethyl)-AMP (R01135, EC 6.3.4.4). Catalysed by adenylosuccinate synthase: purA (LL3_04186).
- N6-(1,2-Dicarboxyethyl)-AMP => Fumarate. N6-(1,2-Dicarboxyethyl)-AMP <=> Fumarate + AMP (R01083, EC 4.3.2.2). Catalysed by adenylosuccinate lyase: purB (LL3_00686).
- L-Aspartate => N-Carbamoyl-L-aspartate. Carbamoyl phosphate + L-Aspartate <=> Orthophosphate + N-Carbamoyl-L-aspartate (R01397, EC 2.1.3.2). Catalysed by aspartate carbamoyltransferase catalytic subunit: pyrB (LL3_01707).
- L-Aspartate => N-(L-Arginino)succinate. ATP + L-Citrulline + L-Aspartate <=> AMP + Diphosphate + N-(L-Arginino)succinate (R01954, EC 6.3.4.5). Catalysed by argininosuccinate synthase: argG (LL3_03023).
- N-(L-Arginino)succinate => Fumarate. N-(L-Arginino)succinate <=> Fumarate + L-Arginine (R01086, EC 4.3.2.1). Catalysed by argininosuccinate lyase: argH (LL3_03022).
